NP_bin_25_pep (JianfengLiu1/Biohydrogen_GEMs_iMeta): Nucleotide Metabolism
Organism: an organism or community that the file does not name
30 reactions and 5 genes.
The model file names no subsystems; reactions are grouped by the subsystem or pathway that their identifiers have in BiGG, VMH, KEGG or MetaCyc, so a group may be only a fragment of its pathway.

reaction | equation | compartment | EC | gene rule | PMID
CDDTPP: DTTP cytidine 5'-phosphotransferase | Cytidine + DTTP <=> CMP + DTDP + H+ | cytosol | - | NP_bin_25_GM000854 | -
NADKd: NAD kinase dTTP | DTTP + NAD+ <=> DTDP + H+ + NADP+ | cytosol | - | - | -
CMPDAi: CMP deaminase | CMP + H2O + H+ => Ammonium + UMP | cytosol | 3.5.4.12 | NP_bin_25_GM001552 | -
CTPS1: CTP synthase  NH3 | ATP + Ammonium + UTP => ADP + CTP + 2 H+ + Phosphate | cytosol | 6.3.4.2 | NP_bin_25_GM000235 | -
CYTDK1_1: Cytidine kinase (ATP) | ATP + Cytidine => ADP + CMP + H+ | cytosol | - | NP_bin_25_GM000854 | -
CYTDK2_1: Cytidine kinase (GTP) | Cytidine + GTP => CMP + GDP + H+ | cytosol | - | NP_bin_25_GM000854 | -
CYTK11_1: Cytidylate kinase (dCMP,dGTP) | Cytidine + DGTP <=> CMP + DGDP + H+ | cytosol | - | NP_bin_25_GM000854 | -
DACTPP: DATP cytidine 5'-phosphotransferase | Cytidine + DATP => CMP + DADP + H+ | cytosol | - | NP_bin_25_GM000854 | -
DAUPP: DATP uridine 5'-phosphotransferase | DATP + Uridine => DADP + UMP + H+ | cytosol | - | NP_bin_25_GM000854 | -
DCPP: DCTP cytidine 5'-phosphotransferase | Cytidine + DCTP => CMP + DCDP + H+ | cytosol | - | NP_bin_25_GM000854 | -
DGUPP: DGTP uridine 5'-phosphotransferase | DGTP + Uridine => DGDP + UMP + H+ | cytosol | - | NP_bin_25_GM000854 | -
DTUPP: DTTP uridine 5'-phosphotransferase | DTTP + Uridine => DTDP + UMP + H+ | cytosol | - | NP_bin_25_GM000854 | -
DUCYTP: DUTP cytidine 5'-phosphotransferase | Cytidine + DUTP => CMP + DUDP + H+ | cytosol | - | NP_bin_25_GM000854 | -
DURIPP_1: Deoxyuridine phosphorylase | Deoxyuridine + Phosphate <=> 2-Deoxy-D-ribose 1-phosphate + Uracil | cytosol | - | NP_bin_25_GM000405 | -
PUNP2_1: Purine-nucleoside phosphorylase (Deoxyadenosine) | Deoxyadenosine + Phosphate <=> 2-Deoxy-D-ribose 1-phosphate + Adenine | cytosol | - | NP_bin_25_GM000405 | -
PUNP4_1: Purine-nucleoside phosphorylase (Deoxyguanosine) | Deoxyguanosine + Phosphate <=> 2-Deoxy-D-ribose 1-phosphate + Guanine | cytosol | - | NP_bin_25_GM000405 | -
PUNP6_1: Purine-nucleoside phosphorylase (Deoxyinosine) | Deoxyinosine + Phosphate <=> 2-Deoxy-D-ribose 1-phosphate + Hypoxanthine | cytosol | - | NP_bin_25_GM000405 | -
PUNP5_1: Purine-nucleoside phosphorylase (Inosine) | Inosine + Phosphate <=> Hypoxanthine + Alpha-D-Ribose 1-phosphate | cytosol | - | NP_bin_25_GM000405 | -
PUNP1_1: Purine-nucleoside phosphorylase (Adenosine) | Adenosine + Phosphate <=> Adenine + Alpha-D-Ribose 1-phosphate | cytosol | - | NP_bin_25_GM000405 | -
PUNP7_1: Purine-nucleoside phosphorylase (Xanthosine) | Phosphate + Xanthosine <=> Alpha-D-Ribose 1-phosphate + Xanthine | cytosol | - | NP_bin_25_GM000405 | -
DUUPP: DUTP uridine 5'-phosphotransferase | DUTP + Uridine => DUDP + UMP + H+ | cytosol | - | NP_bin_25_GM000854 | -
MCSNAH: 5-Methylcytosine aminohydrolase | 5-Methylcytosine + H2O + H+ => Ammonium + Thymine | cytosol | 3.5.4.1 | NP_bin_25_GM000677 | -
PUNP3_1: Purine-nucleoside phosphorylase (Guanosine) | Guanosine + Phosphate => Guanine + Alpha-D-Ribose 1-phosphate | cytosol | - | NP_bin_25_GM000405 | -
UCPP: UTP cytidine 5'-phosphotransferase | Cytidine + UTP => CMP + UDP + H+ | cytosol | - | NP_bin_25_GM000854 | -
UDCTPP: DCTP uridine 5'-phosphotransferase | DCTP + Uridine => DCDP + UMP + H+ | cytosol | - | NP_bin_25_GM000854 | -
UDUPP: UTP uridine 5'-phosphotransferase | Uridine + UTP => UDP + UMP + H+ | cytosol | - | NP_bin_25_GM000854 | -
URIK1_1: Uridine kinase (ATP:Uridine) | ATP + Uridine => ADP + UMP + H+ | cytosol | - | NP_bin_25_GM000854 | -
URIK2_1: Uridine kinase (GTP:Uridine) | GTP + Uridine => GDP + UMP + H+ | cytosol | - | NP_bin_25_GM000854 | -
URIK3_1: Uridine kinase (ITP:Uridine) | ITP + Uridine => IDP + UMP + H+ | cytosol | - | NP_bin_25_GM000854 | -
DHORD6: Dihydoorotic acid dehydrogenase NAD | (S)-Dihydroorotate + NAD+ => H+ + NADH + Orotate | cytosol | - | - | -